# Cardiolipin Biosynthesis CL(18:4(6Z,9Z,12Z,15Z)/20:3(11Z,14Z,17Z)/22:5(4Z,7Z,10Z,13Z,16Z)/22:5(7Z,10Z,13Z,16Z,19Z)) (SMP0332762)

Organism: Mus musculus
Category: Metabolite Pathway / Metabolic

## Description
Cardiolipin (CL) is an important component of the inner mitochondrial membrane where it constitutes about 20% of the total lipid composition. It is essential for the optimal function of numerous enzymes that are involved in mitochondrial energy metabolism (Wikipedia). Cardiolipin biosynthesis occurs mainly in the mitochondria, but there also exists an alternative synthesis route for CDP-diacylglycerol that takes place in the endoplasmic reticulum. This second route may supplement this pathway. All membrane-localized enzymes are coloured dark green in the image. First, dihydroxyacetone phosphate (or glycerone phosphate) from glycolysis is used by the cytosolic enzyme glycerol-3-phosphate dehydrogenase [NAD(+)] to synthesize sn-glycerol 3-phosphate. Second, the mitochondrial outer membrane enzyme glycerol-3-phosphate acyltransferase esterifies an acyl-group to the sn-1 position of sn-glycerol 3-phosphate to form 1-acyl-sn-glycerol 3-phosphate (lysophosphatidic acid or LPA). Third, the enzyme 1-acyl-sn-glycerol-3-phosphate acyltransferase converts LPA into phosphatidic acid (PA or 1,2-diacyl-sn-glycerol 3-phosphate) by esterifying an acyl-group to the sn-2 position of the glycerol backbone. PA is then transferred to the inner mitochondrial membrane to continue cardiolipin synthesis. Fourth, magnesium-dependent phosphatidate cytidylyltransferase catalyzes the conversion of PA into CDP-diacylglycerol. Fifth, CDP-diacylglycerol--glycerol-3-phosphate 3-phosphatidyltransferase synthesizes phosphatidylglycerophosphate (PGP). Sixth, phosphatidylglycerophosphatase and protein-tyrosine phosphatase dephosphorylates PGP to form phosphatidylglycerol (PG). Last, cardiolipin synthase catalyzes the synthesis of cardiolipin by transferring a phosphatidyl group from a second CDP-diacylglycerol to PG. It requires a divalent metal cation cofactor.

## Reactions among these elements
1. Dihydroxyacetone phosphate + NADH => Glycerol 3-phosphate + NAD; catalyst: Glycerol-3-phosphate dehydrogenase [NAD(+)], cytoplasmic (Gpd1)
2. Stearidonoyl-CoA + Glycerol 3-phosphate => Coenzyme A + LysoPA(18:4(6Z,9Z,12Z,15Z)/0:0); catalyst: Glycerol-3-phosphate acyltransferase (Gpam)

## Proteins
Glycerol-3-phosphate dehydrogenase [NAD(+)], cytoplasmic (Gpd1, P13707); Glycerol-3-phosphate dehydrogenase [NAD(+)], cytoplasmic (Gpd1, Q5DTS5); 1-Acyl-sn-glycerol-3-phosphate acyltransferase epsilon (Agpat5, Q9D1E8); 1-acyl-sn-glycerol-3-phosphate acyltransferase epsilon (Agpat5, Q8CGN6); Phosphatidate cytidylyltransferase 2 (Cds2, Q99L43); Phosphatidate cytidylyltransferase 2 (Cds2, Q6NSU1); CDP-diacylglycerol--glycerol-3-phosphate 3-phosphatidyltransferase, mitochondrial (Pgs1, Q8BHF7); CDP-diacylglycerol--glycerol-3-phosphate 3-phosphatidyltransferase, mitochondrial (Pgs1, Q8R4R7); Phosphatidylglycerophosphatase and protein-tyrosine phosphatase 1 (Ptpmt1, Q66GT5); Phosphatidylglycerophosphatase and protein-tyrosine phosphatase 1 (Ptpmt1, Q9D622); Glycerol-3-phosphate acyltransferase; Cardiolipin synthase

## Genes in the diagram
Gpam, Crls1

## Metabolites
CDP-DG(22:5(4Z,7Z,10Z,13Z,16Z)/22:5(7Z,10Z,13Z,16Z,19Z)); Coenzyme A; Cytidine monophosphate; Cytidine triphosphate; Dihydroxyacetone phosphate; Eicosatrienoyl-CoA; Glycerol 3-phosphate; Hydrogen Ion; LysoPA(18:4(6Z,9Z,12Z,15Z)/0:0); NAD; NADH; PG(16:0/16:0); Phosphate; Pyrophosphate; Stearidonoyl-CoA; Water

## References
PMID 3027100, PMID 3755721, PMID 3015943, PMID 1721057, PMID 16682971, PMID 16141072